Ubiquinone and other terpenoid-quinone biosynthesis in Actinobacillus pleuropneumoniae serovar 4 str M62
Subsystem of AGORA2 Actinobacillus pleuropneumoniae serovar 4 str M62, a genome-scale metabolic model of Actinobacillus pleuropneumoniae serovar 4 str M62, version 2.01. It holds 25 reactions and 18 genes.

reaction | equation | compartment | EC | gene rule | PMID
oxidoreductase | 2-Octaprenyl-3-methyl-6-methoxy-1,4-benzoquinone + NADPH + O2 → H2O + NADP+ + 2-Octaprenyl-3-methyl-5-hydroxy-6-methoxy-1,4-benzoquinone | cytosol | 1.14.13.- | 754255.3.1794_16.peg | -
3-demethylubiquinone-9 3-o-methyltransferase | S-Adenosyl-L-methionine + 2-Octaprenyl-3-methyl-5-hydroxy-6-methoxy-1,4-benzoquinone ⇌ S-Adenosyl-L-homocysteine + Ubiquinone-8 | cytosol | 2.1.1.64 | 754255.3.310_11.peg or 754255.3.310_11.peg | -
2-heptaprenyl-1,4-naphthoquinone methyltransferase (EC 2.1.1.163) | S-Adenosyl-L-methionine + Demethylphylloquinone ⇌ S-Adenosyl-L-homocysteine + H+ + phylloquinone | cytosol | 2.1.1.- | APPSER4_RS05835 | -
S-adenosylmethione:2-demthylmenaquinole methyltransferase (menaquinone 8) | 2-Demethylmenaquinol 8 + S-Adenosyl-L-methionine → S-Adenosyl-L-homocysteine + H+ + Menaquinol 8 | cytosol | 2.1.1.163 | - | -
Chorismate pyruvate lyase | chorismate → 4-hydroxybenzoate + Pyruvate | cytosol | 4.1.3.40 | 754255.3.2164_1.peg | -
Hydroxybenzoate octaprenyltransferase | 4-hydroxybenzoate + all-trans-Octaprenyl diphosphate → 3-Octaprenyl-4-hydroxybenzoate + Diphosphate | cytosol | 2.5.1.39 | 754255.3.834_4.peg | -
Octaprenyl-hydroxybenzoate decarboxylase | 3-Octaprenyl-4-hydroxybenzoate + H+ → 2-Octaprenylphenol + CO2 | cytosol | 4.1.1.- | 754255.3.1473_6.peg | -
R04987 | 2-Octaprenylphenol + H+ + NADPH + O2 → 2-Octaprenyl-6-hydroxyphenol + H2O + NADP+ | cytosol | 1.14.13.- | 754255.3.362.peg | -
2-octaprenyl-6-hydroxyphenol methylase | 2-Octaprenyl-6-hydroxyphenol + S-Adenosyl-L-methionine → 2-Octaprenyl-6-methoxyphenol + S-Adenosyl-L-homocysteine + H+ | cytosol | 2.1.1.222, 2.1.1.64 | 754255.3.310_11.peg or 754255.3.310_11.peg | -
2-octaprenyl-6-methoxyphenol hydroxylase | 2-Octaprenyl-6-methoxyphenol + O2 → 2-Octaprenyl-6-methoxy-1,4-benzoquinone + H2O | cytosol | 1.14.13.- | 754255.3.358.peg | -
2-octaprenyl-6-methoxyphenol hydroxylase (anaerobic) | 2-Octaprenyl-6-methoxyphenol + 2 ATP + 3 H2O + NAD+ → 2-Octaprenyl-6-methoxy-1,4-benzoquinol + 2 ADP + 3 H+ + NADH + 2 phosphate | cytosol | 1.14.13.- | - | -
2-Octaprenyl-6-methoxy-benzoquinol methylase | 2-Octaprenyl-6-methoxy-1,4-benzoquinol + S-Adenosyl-L-methionine → 2-Octaprenyl-3-methyl-6-methoxy- 1,4-benzoquinol + S-Adenosyl-L-homocysteine + H+ | cytosol | 2.1.1.201 | - | -
2-Octaprenyl-3-methyl-6-methoxy-1,4-benzoquinol hydroxylase (anaerobic) | 2-Octaprenyl-3-methyl-6-methoxy- 1,4-benzoquinol + 2 ATP + 3 H2O + NAD+ → 2-Octaprenyl-3-methyl-5-hydroxy-6-methoxy-1,4-benzoquinol + 2 ADP + 3 H+ + NADH + 2 phosphate | cytosol | 1.14.13.- | - | -
3-Dimethylubiquinonol 3-methyltransferase | 2-Octaprenyl-3-methyl-5-hydroxy-6-methoxy-1,4-benzoquinol + S-Adenosyl-L-methionine → S-Adenosyl-L-homocysteine + H+ + Ubiquinol-8 | cytosol | 2.1.1.64 | - | -
2-Octaprenylphenol hydroxylase (anaerobic) | 2-Octaprenylphenol + 2 ATP + 3 H2O + NAD+ → 2-Octaprenyl-6-hydroxyphenol + 2 ADP + 3 H+ + NADH + 2 phosphate | cytosol | - | - | -
isochorismate synthase | chorismate ⇌ Isochorismate | cytosol | 5.4.99.6 | 754255.3.1069.peg or 754255.3.1070.peg | -
2-succinyl-5-enolpyruvyl-6-hydroxy-3-cyclohexene-1-carboxylic-acid synthase | 2-Oxoglutarate + H+ + Isochorismate → 2-Succinyl-5-enolpyruvyl-6-hydroxy-3-cyclohexene-1-carboxylate + CO2 | cytosol | 2.2.1.9 | 754255.3.1799.peg | -
2-succinyl-6-hydroxy-2,4-cyclohexadiene-1-carboxylate synthase | 2-Succinyl-5-enolpyruvyl-6-hydroxy-3-cyclohexene-1-carboxylate → 2-Succinyl-6-hydroxy-2,4-cyclohexadiene-1-carboxylate + Pyruvate | cytosol | 4.2.99.20 | 754255.3.1798.peg | -
O-succinylbenzoate-CoA synthase | 2-Succinyl-6-hydroxy-2,4-cyclohexadiene-1-carboxylate → H2O + o-Succinylbenzoate | cytosol | 4.2.1.- | 754255.3.383.peg | -
o-succinylbenzoate-CoA ligase | ATP + CoA + o-Succinylbenzoate → AMP + Diphosphate + O-Succinylbenzoyl-CoA | cytosol | 6.2.1.26 | 754255.3.757.peg | -
1,4-dihydroxy-2-naphthoyl-CoA synthase | H+ + O-Succinylbenzoyl-CoA → 1,4-Dihydroxy-2-naphthoyl-CoA + H2O | cytosol | - | APPSER4_RS10785 | -
1,4-dihydroxy-2-naphthoyl-CoA hydrolase | 1,4-Dihydroxy-2-naphthoyl-CoA + H2O → CoA + 1,4-Dihydroxy-2-naphthoate + H+ | cytosol | - | 754255.3.1459.peg | -
1,4-dihydroxy-2-naphthoate octaprenyltransferase | 1,4-Dihydroxy-2-naphthoate + all-trans-Octaprenyl diphosphate → 2-Demethylmenaquinone 8 + CO2 + H+ + Diphosphate | cytosol | - | 754255.3.1497.peg | -
S-adenosylmethione:2-demthylmenaquinone methyltransferase (menaquinone 8) | 2-Demethylmenaquinone 8 + S-Adenosyl-L-methionine → S-Adenosyl-L-homocysteine + H+ + Menaquinone 8 | cytosol | - | APPSER4_RS05835 | -
naphthoate synthase | O-Succinylbenzoyl-CoA → CoA + 1,4-Dihydroxy-2-naphthoate | cytosol | 4.1.3.36 | 754255.3.2177.peg | -

Genes: 754255.3.1794_16.peg, 754255.3.358.peg, APPSER4_RS05835, 754255.3.2164_1.peg, 754255.3.1497.peg, APPSER4_RS10785, 754255.3.310_11.peg, 754255.3.834_4.peg, 754255.3.1069.peg, 754255.3.1070.peg, 754255.3.1459.peg, 754255.3.362.peg, 754255.3.2177.peg, 754255.3.1473_6.peg, 754255.3.1799.peg, 754255.3.1798.peg, 754255.3.757.peg, 754255.3.383.peg